# Cardiolipin Biosynthesis CL(a-15:0/17:0/a-21:0/i-22:0) (SMP0302558)

Organism: Mus musculus
Category: Metabolite Pathway / Metabolic

## Reactions among these elements
1. Dihydroxyacetone phosphate + NADH => Glycerol 3-phosphate + NAD; catalysed by Glycerol-3-phosphate dehydrogenase [NAD(+)], cytoplasmic (Gpd1)

## Proteins
Glycerol-3-phosphate dehydrogenase [NAD(+)], cytoplasmic (Gpd1, P13707); Glycerol-3-phosphate dehydrogenase [NAD(+)], cytoplasmic (Gpd1, Q5DTS5); 1-Acyl-sn-glycerol-3-phosphate acyltransferase epsilon (Agpat5, Q9D1E8); 1-acyl-sn-glycerol-3-phosphate acyltransferase epsilon (Agpat5, Q8CGN6); Phosphatidate cytidylyltransferase 2 (Cds2, Q99L43); Phosphatidate cytidylyltransferase 2 (Cds2, Q6NSU1); CDP-diacylglycerol--glycerol-3-phosphate 3-phosphatidyltransferase, mitochondrial (Pgs1, Q8BHF7); CDP-diacylglycerol--glycerol-3-phosphate 3-phosphatidyltransferase, mitochondrial (Pgs1, Q8R4R7); Phosphatidylglycerophosphatase and protein-tyrosine phosphatase 1 (Ptpmt1, Q66GT5); Phosphatidylglycerophosphatase and protein-tyrosine phosphatase 1 (Ptpmt1, Q9D622); Glycerol-3-phosphate acyltransferase; Cardiolipin synthase

## Genes in the diagram
Gpam, Crls1

## Metabolites
Anteisopentadecanoyl-CoA; CDP-DG(a-21:0/i-22:0); Coenzyme A; Cytidine monophosphate; Cytidine triphosphate; Dihydroxyacetone phosphate; Glycerol 3-phosphate; Heptadecanoyl-CoA; Hydrogen Ion; NAD; NADH; PG(16:0/16:0); Phosphate; Pyrophosphate; Water

## Summary
Cardiolipin (CL) is an important component of the inner mitochondrial membrane where it constitutes about 20% of the total lipid composition. It is essential for the optimal function of numerous enzymes that are involved in mitochondrial energy metabolism (Wikipedia). Cardiolipin biosynthesis occurs mainly in the mitochondria, but there also exists an alternative synthesis route for CDP-diacylglycerol that takes place in the endoplasmic reticulum. This second route may supplement this pathway. All membrane-localized enzymes are coloured dark green in the image. First, dihydroxyacetone phosphate (or glycerone phosphate) from glycolysis is used by the cytosolic enzyme glycerol-3-phosphate dehydrogenase [NAD(+)] to synthesize sn-glycerol 3-phosphate. Second, the mitochondrial outer membrane enzyme glycerol-3-phosphate acyltransferase esterifies an acyl-group to the sn-1 position of sn-glycerol 3-phosphate to form 1-acyl-sn-glycerol 3-phosphate (lysophosphatidic acid or LPA). Third, the enzyme 1-acyl-sn-glycerol-3-phosphate acyltransferase converts LPA into phosphatidic acid (PA or 1,2-diacyl-sn-glycerol 3-phosphate) by esterifying an acyl-group to the sn-2 position of the glycerol backbone. PA is then transferred to the inner mitochondrial membrane to continue cardiolipin synthesis. Fourth, magnesium-dependent phosphatidate cytidylyltransferase catalyzes the conversion of PA into CDP-diacylglycerol. Fifth, CDP-diacylglycerol--glycerol-3-phosphate 3-phosphatidyltransferase synthesizes phosphatidylglycerophosphate (PGP). Sixth, phosphatidylglycerophosphatase and protein-tyrosine phosphatase dephosphorylates PGP to form phosphatidylglycerol (PG). Last, cardiolipin synthase catalyzes the synthesis of cardiolipin by transferring a phosphatidyl group from a second CDP-diacylglycerol to PG. It requires a divalent metal cation cofactor.

## References
PMID 3027100, PMID 3755721, PMID 3015943, PMID 1721057, PMID 16682971, PMID 16141072